L-arginine degradation IX (arginine:pyruvate transaminase pathway) in an organism or community that the file does not name
Subsystem of R_intestinalis_L182 (cumbof/muODE), a genome-scale metabolic model of an organism or community that the file does not name. It holds 5 reactions and 3 genes.

reaction | equation | compartment | EC | gene rule | PMID
4-Guanidinobutanoate amidinohydrolase | H2O + 4-Guanidinobutanoate -> Urea + GABA | cytosol | 3.5.3.7 | - | -
L-arginine:pyruvate aminotransferase | Pyruvate + L-Arginine <-> L-Alanine + 2-Oxo-5-guanidinopentanoate | cytosol | 2.6.1.84 | LR027880_1_3158 or LR027880_1_3347 | -
L-Arginine pyruvate transaminase | Pyruvate + L-Arginine <-> L-Alanine + 2-Oxoarginine | cytosol | 2.6.1.84 | LR027880_1_3158 or LR027880_1_3347 | -
Oxoarginine decarboxylase | H+ + 2-Oxoarginine -> CO2 + 4-Guanidinobutanal | cytosol | 4.1.1.75 | LR027880_1_2871 | -
2-oxo-5-Guanidinopentanoate carboxy-lyase | H+ + 2-Oxo-5-guanidinopentanoate -> CO2 + 4-Guanidinobutanal | cytosol | 4.1.1.75 | LR027880_1_2871 | -

Genes: LR027880_1_2871, LR027880_1_3158, LR027880_1_3347